Pyrimidine metabolism in an organism or community that the file does not name
Subsystem of GCF_964241105.1 (pascalaldo/bigg_models_data), a genome-scale metabolic model of an organism or community that the file does not name. It holds 19 reactions and 7 genes.
The model file names no subsystems; reactions are grouped by the subsystem or pathway that their identifiers have in BiGG, VMH, KEGG or MetaCyc, so a group may be only a fragment of its pathway.

reaction | equation | compartment | EC | gene rule | PMID
DATP:uridine 5'-phosphotransferase | DATP + Uridine → DADP + H+ + UMP | cytosol | 2.7.1.48 | CLOINNGCF_964241105_19070 | -
DCMP deaminase | DCMP + H2O + H+ → DUMP + Ammonium | cytosol | 3.5.4.12 | CLOINNGCF_964241105_00230 or CLOINNGCF_964241105_10705 | -
DGTP:uridine 5'-phosphotransferase | DGTP + Uridine → DGDP + H+ + UMP | cytosol | 2.7.1.48 | CLOINNGCF_964241105_19070 | -
DTTP:uridine 5'-phosphotransferase | DTTP + Uridine → DTDP + H+ + UMP | cytosol | 2.7.1.48 | CLOINNGCF_964241105_19070 | -
Pyrimidine-nucleoside phosphorylase (cytosine) | Cytosine + Alpha-D-Ribose 1-phosphate ⇌ Cytidine + Phosphate | cytosol | 2.4.2.2 | CLOINNGCF_964241105_01230 | -
DATP:cytidine 5'-phosphotransferase | Cytidine + DATP → CMP + DADP + H+ | cytosol | 2.7.1.48 | CLOINNGCF_964241105_19070 | -
DCTP:cytidine 5'-phosphotransferase | Cytidine + DCTP → CMP + DCDP + H+ | cytosol | 2.7.1.48 | CLOINNGCF_964241105_19070 | -
DGTP:cytidine 5'-phosphotransferase | Cytidine + DGTP → CMP + DGDP + H+ | cytosol | 2.7.1.48 | CLOINNGCF_964241105_19070 | -
DTTP:cytidine 5'-phosphotransferase | Cytidine + DTTP → CMP + DTDP + H+ | cytosol | 2.7.1.48 | CLOINNGCF_964241105_19070 | -
DUTP:cytidine 5'-phosphotransferase | Cytidine + DUTP ⇌ CMP + DUDP + H+ | cytosol | 2.7.1.48 | CLOINNGCF_964241105_19070 | -
ITP:cytidine 5'-phosphotransferase | Cytidine + ITP → CMP + H+ + IDP | cytosol | 2.7.1.48 | CLOINNGCF_964241105_02385 or CLOINNGCF_964241105_19070 | -
Pyruvate kinase(5) | H+ + IDP + Phosphoenolpyruvate → ITP + Pyruvate | cytosol | 2.7.1.40 | CLOINNGCF_964241105_13260 | -
Uridine kinase (ITP:Uridine) | ITP + Uridine → H+ + IDP + UMP | cytosol | 2.7.1.48 | CLOINNGCF_964241105_02385 or CLOINNGCF_964241105_19070 | -
UTP:cytidine 5'-phosphotransferase | Cytidine + UTP → CMP + H+ + UDP | cytosol | 2.7.1.48 | CLOINNGCF_964241105_19070 | -
RNTR3_2 | CTP + Reduced FMN → DCTP + FMN C17H19N4O9P + H2O | cytosol | - | CLOINNGCF_964241105_09445 | -
DCTP:uridine 5'-phosphotransferase | DCTP + Uridine → DCDP + H+ + UMP | cytosol | 2.7.1.48 | CLOINNGCF_964241105_19070 | -
RNTR4_2 | Reduced FMN + UTP → DUTP + FMN C17H19N4O9P + H2O | cytosol | - | CLOINNGCF_964241105_09445 | -
DUTP:uridine 5'-phosphotransferase | DUTP + Uridine → DUDP + H+ + UMP | cytosol | 2.7.1.48 | CLOINNGCF_964241105_19070 | -
UTP:uridine 5'-phosphotransferase | Uridine + UTP → H+ + UDP + UMP | cytosol | 2.7.1.48 | CLOINNGCF_964241105_19070 | -